Lactobacillus crispatus strain VMC2 (Tjmoutinho/Lactobacillus): Arginine and proline metabolism
Organism: Lactobacillus crispatus
10 reactions and 8 genes.
The model file names no subsystems; reactions are grouped by the subsystem or pathway that their identifiers have in BiGG, VMH, KEGG or MetaCyc, so a group may be only a fragment of its pathway.

1. Creatinine iminohydrolase (rxn02090_c), EC 3.5.4.1, 3.5.4.21
   H2O + H+ + Creatinine <=> NH3 + N-Methylhydantoin  (cytosol)
   Genes: 47770__SBML_DOT#SBML_DOT__peg_._189

2. L-ornithine carboxy-lyase (putrescine-forming) (rxn00470_c), EC 4.1.1.17
   Ornithine + H+ => CO2 + Putrescine  (cytosol)
   Genes: 47770__SBML_DOT#SBML_DOT__peg_._114 or 47770__SBML_DOT#SBML_DOT__peg_._2179

3. 1-Pyrroline-4-hydroxy-2-carboxylate aminohydrolase (decyclizing) (rxn01635_c), EC 3.5.4.22
   NH3 + 2,5-Dioxopentanoate => H2O + H+ + 1-Pyrroline-4-hydroxy-2-carboxylate  (cytosol)
   Genes: 47770__SBML_DOT#SBML_DOT__peg_._191

4. L-glutamate 5-semialdehyde dehydratase (spontaneous) (rxn02374_c)
   L-Glutamate5-semialdehyde => H2O + H+ + 1-Pyrroline-5-carboxylate  (cytosol)

5. gamma-glutamyl-gamma aminobutyric acid dehydrogenase (rxn05127_c), EC 1.2.1.-
   H2O + NADP + gamma-glutamyl-gamma-butyraldehyde => NADPH + 2 H+ + gamma-Glutamyl-GABA  (cytosol)
   Genes: 47770__SBML_DOT#SBML_DOT__peg_._2173

6. L-Arginine iminohydrolase (rxn00395_c), EC 3.5.3.6
   H2O + L-Arginine => NH3 + Citrulline  (cytosol)
   Genes: 47770__SBML_DOT#SBML_DOT__peg_._401 or 47770__SBML_DOT#SBML_DOT__peg_._401

7. 4-aminobutanal:NAD+ 1-oxidoreductase (rxn01851_c), EC 1.2.1.-, 1.2.1.19, 1.2.1.3
   H2O + NAD + 4-Aminobutanal => NADH + 2 H+ + GABA  (cytosol)
   Genes: 47770__SBML_DOT#SBML_DOT__peg_._2173

8. rxn05126 (rxn05126_c), EC 1.2.1.-
   H2O + NAD + gamma-glutamyl-gamma-butyraldehyde => NADH + 2 H+ + gamma-Glutamyl-GABA  (cytosol)
   Genes: 47770__SBML_DOT#SBML_DOT__peg_._2173

9. N2-succinyl-L-arginine iminohydrolase (decarboxylating) (rxn02927_c), EC 2.6.1.69, 3.5.3.23
   2 H2O + 2 H+ + N2-Succinyl-L-arginine => CO2 + 2 NH3 + N2-Succinyl-L-ornithine  (cytosol)
   Genes: 47770__SBML_DOT#SBML_DOT__peg_._401

10. Carbamoyl-phosphate:L-ornithine carbamoyltransferase (rxn01019_c), EC 2.1.3.3
   Ornithine + Carbamoylphosphate => Phosphate + H+ + Citrulline  (cytosol)
   Genes: 47770__SBML_DOT#SBML_DOT__peg_._399 or 47770__SBML_DOT#SBML_DOT__peg_._400

Genes: 47770__SBML_DOT#SBML_DOT__peg_._189, 47770__SBML_DOT#SBML_DOT__peg_._114, 47770__SBML_DOT#SBML_DOT__peg_._2179, 47770__SBML_DOT#SBML_DOT__peg_._191, 47770__SBML_DOT#SBML_DOT__peg_._2173, 47770__SBML_DOT#SBML_DOT__peg_._401, 47770__SBML_DOT#SBML_DOT__peg_._399, 47770__SBML_DOT#SBML_DOT__peg_._400